# Pinene, camphor and geraniol degradation - Erythrobacter litoralis HTCC2594
KEGG pathway eli00907
Organism: Erythrobacter litoralis HTCC2594 (Prokaryotes > Bacteria > Alphaproteobacteria > Erythrobacter)
Derived from the reference map by orthology, which does not show that the pathway is active here.
Class: Metabolism > Metabolism of terpenoids and polyketides

Reactions:
- (2E)-5-Methylhexa-2,4-dienoyl-CoA => 3-Hydroxy-5-methylhex-4-enoyl-CoA. (2E)-5-Methylhexa-2,4-dienoyl-CoA + H2O <=> 3-Hydroxy-5-methylhex-4-enoyl-CoA (R08093, EC 4.2.1.17). Catalysed by enoyl-CoA hydratase: ELI_10035.
- cis-2-Methyl-5-isopropylhexa-2,5-dienoyl-CoA => 3-Hydroxy-2,6-dimethyl-5-methylene-heptanoyl-CoA. cis-2-Methyl-5-isopropylhexa-2,5-dienoyl-CoA + H2O <=> 3-Hydroxy-2,6-dimethyl-5-methylene-heptanoyl-CoA (R06411, EC 4.2.1.17). Catalysed by enoyl-CoA hydratase: ELI_10035.
- trans-2-Methyl-5-isopropylhexa-2,5-dienoyl-CoA => 3-Hydroxy-2,6-dimethyl-5-methylene-heptanoyl-CoA. trans-2-Methyl-5-isopropylhexa-2,5-dienoyl-CoA + H2O <=> 3-Hydroxy-2,6-dimethyl-5-methylene-heptanoyl-CoA (R06412, EC 4.2.1.17). Catalysed by enoyl-CoA hydratase: ELI_10035.
